De Novo Triacylglycerol Biosynthesis TG(16:1(9Z)/20:3(5Z,8Z,11Z)/20:3(8Z,11Z,14Z)) (SMP0085935, PW086954)

Organism: Caenorhabditis elegans
Category: Metabolic

Description
A triglyceride (TG, triacylglycerol, TAG, or triacylglyceride) is an ester derived from glycerol and three fatty acids. Triglycerides are the main constituents of body fat in humans and other animals, as well as vegetable fat (Wikipedia). De novo biosynthesis of triglycerides is also known as the phosphatidic acid pathway. All membrane-localized enzymes are coloured dark green in the image. First, dihydroxyacetone phosphate (or glycerone phosphate) from glycolysis is used by the cytoplasmic enzyme glycerol-3-phosphate dehydrogenase [NAD(+)] to synthesize sn-glycerol 3-phosphate. Second, the mitochondrial outer membrane enzyme glycerol-3-phosphate acyltransferase esterifies an acyl-group to the sn-1 position of sn-glycerol 3-phosphate to form 1-acyl-sn-glycerol 3-phosphate (lysophosphatidic acid or LPA). The next three steps are localized to the endoplasmic reticulum membrane. The enzyme 1-acyl-sn-glycerol-3-phosphate acyltransferase converts LPA into phosphatidic acid (1,2-diacyl-sn-glycerol 3-phosphate) by esterifying an acyl-group to the sn-2 position of the glycerol backbone. Next, phosphatidate phosphatase catalyzes the conversion of phosphatidic acid into diacylglycerol. Last, the enzyme diacylglycerol O-acyltransferase synthesizes triacylglycerol from diacylglycerol and a fatty acyl-CoA.

Steps
1. NADH + Dihydroxyacetone phosphate + Hydrogen Ion => NAD + Glycerol 3-phosphate; catalyst: Glycerol-3-phosphate dehydrogenase [NAD(+)], cytoplasmic (gpdh-2)
2. Palmitoleyl-CoA + Glycerol 3-phosphate => Coenzyme A + LPA(16:1(9Z)/0:0); catalyst: Probable glycerol-3-phosphate acyltransferase, mitochondrial (acl-6)
3. Transport: LPA(16:1(9Z)/0:0) [Mitochondrial Outer Membrane] => LPA(16:1(9Z)/0:0) [Endoplasmic Reticulum Membrane]
4. LPA(16:1(9Z)/0:0) + Meadoyl-CoA => Coenzyme A + PA(16:1(9Z)/20:3(5Z,8Z,11Z)); catalyst: Putative 1-acyl-sn-glycerol-3-phosphate acyltransferase acl-1 (acl-1)
5. Water + PA(16:1(9Z)/20:3(5Z,8Z,11Z)) => Phosphate + DG(16:1(9Z)/20:3(5Z,8Z,11Z)/0:0); catalyst: LiPIN (Mammalian lipodystrophy associated) homolog (lpin-1)
6. Dihomo-gamma-Linolenoyl-CoA + DG(16:1(9Z)/20:3(5Z,8Z,11Z)/0:0) => Coenzyme A + TG(16:1(9Z)/20:3(5Z,8Z,11Z)/20:3(8Z,11Z,14Z)); catalyst: O-acyltransferase (mboa-2)

Linked pathways
Glycolysis via Dihydroxyacetone phosphate

Proteins
Probable glycerol-3-phosphate dehydrogenase 2 (gpdh-2, P34517); O-acyltransferase (mboa-2, Q9NCE1); LiPIN (Mammalian lipodystrophy associated) homolog (lpin-1, Q9XXT5); Putative 1-acyl-sn-glycerol-3-phosphate acyltransferase acl-1 (acl-1, Q93841); Probable glycerol-3-phosphate acyltransferase, mitochondrial (acl-6, Q22949)

Metabolites
Coenzyme A; DG(16:1(9Z)/20:3(5Z,8Z,11Z)/0:0); Dihomo-gamma-Linolenoyl-CoA; Dihydroxyacetone phosphate; Glycerol 3-phosphate; Hydrogen Ion; LPA(16:1(9Z)/0:0); Meadoyl-CoA; NAD; NADH; PA(16:1(9Z)/20:3(5Z,8Z,11Z)); Palmitoleyl-CoA; Phosphate; TG(16:1(9Z)/20:3(5Z,8Z,11Z)/20:3(8Z,11Z,14Z)); Water

References
PMID 8944226, PMID 28978773, PMID 26121959